Glycerophospholipid metabolism - Xenorhabdus bovienii SS-2004
KEGG pathway xbo00564
Organism: Xenorhabdus bovienii SS-2004 (Prokaryotes > Bacteria > Enterobacteria > Xenorhabdus)
Projected from a reference pathway through KEGG orthologs, so not all of it need apply to this organism.
Class: Metabolism > Lipid metabolism

Phosphatidylethanolamine (PE) biosynthesis, PA => PS => PE (module M00093, complete in this genome)
1) Phosphatidate => CDP-diacylglycerol. CTP + Phosphatidate <=> Diphosphate + CDP-diacylglycerol (R01799, EC 2.7.7.41). Catalysed by phosphatidate cytidylyltransferase: cdsA (XBJ1_0595), ynbB (XBJ1_4304).
2) CDP-diacylglycerol => Phosphatidylserine. CDP-diacylglycerol + L-Serine <=> CMP + Phosphatidylserine (R01800, EC 2.7.8.8). Catalysed by CDP-diacylglycerol---serine O-phosphatidyltransferase: pssA (XBJ1_3251).
3) Phosphatidylserine => Phosphatidylethanolamine. Phosphatidylserine <=> Phosphatidylethanolamine + CO2 (R02055, EC 4.1.1.65). Catalysed by phosphatidylserine decarboxylase: psd (XBJ1_4130).

Further reactions
* 1,2-Diacyl-sn-glycerol => Phosphatidate. ATP + 1,2-Diacyl-sn-glycerol <=> ADP + Phosphatidate (R02240, EC 2.7.1.107). Catalysed by diacylglycerol kinase (ATP): dgkA (XBJ1_3998).
* sn-Glycero-3-phosphocholine => sn-Glycerol 3-phosphate + Choline. sn-Glycero-3-phosphocholine + H2O <=> Choline + sn-Glycerol 3-phosphate (R01030, EC 3.1.4.46). Catalysed by glycerophosphoryl diester phosphodiesterase: glpQ (XBJ1_0541).
* sn-Glycerol 3-phosphate <=> Glycerone phosphate. sn-Glycerol 3-phosphate + NAD+ <=> Glycerone phosphate + NADH + H+ (R00842, EC 1.1.1.94). Catalysed by glycerol-3-phosphate dehydrogenase (NAD(P)+): gpsA (XBJ1_4331).
* 1-Acyl-sn-glycerol 3-phosphate => Phosphatidate. Phosphatidate + CoA <=> 1-Acyl-sn-glycerol 3-phosphate + Acyl-CoA (R02241, EC 2.3.1.51). Catalysed by 1-acyl-sn-glycerol-3-phosphate acyltransferase: plsC (XBJ1_1808).
* sn-Glycerol 3-phosphate <=> Glycerone phosphate. sn-Glycerol 3-phosphate + NADP+ <=> Glycerone phosphate + NADPH + H+ (R00844, EC 1.1.1.94). Catalysed by glycerol-3-phosphate dehydrogenase (NAD(P)+): gpsA.
* sn-Glycerol 3-phosphate <=> Glycerone phosphate. sn-Glycerol 3-phosphate + FAD <=> Glycerone phosphate + FADH2 (R00848, EC 1.1.5.3). Catalysed by glycerol-3-phosphate dehydrogenase: glpD (XBJ1_0138).
* sn-Glycerol 3-phosphate => 1-Acyl-sn-glycerol 3-phosphate. sn-Glycerol 3-phosphate + Acyl-CoA <=> 1-Acyl-sn-glycerol 3-phosphate + CoA (R00851, EC 2.3.1.15). Catalysed by glycerol-3-phosphate O-acyltransferase: plsB (XBJ1_3999).
* sn-Glycerol 3-phosphate => 1-Acyl-sn-glycerol 3-phosphate. Acyl phosphate + sn-Glycerol 3-phosphate <=> 1-Acyl-sn-glycerol 3-phosphate + Orthophosphate (R12241, EC 2.3.1.275). Catalysed by acyl phosphate:glycerol-3-phosphate acyltransferase: ygiH (XBJ1_1829).
* sn-Glycero-3-phosphoethanolamine => Ethanolamine + sn-Glycerol 3-phosphate. sn-Glycero-3-phosphoethanolamine + H2O <=> Ethanolamine + sn-Glycerol 3-phosphate (R01470, EC 3.1.4.46). Catalysed by glycerophosphoryl diester phosphodiesterase: glpQ.
* 2-Acyl-sn-glycero-3-phosphoethanolamine => Phosphatidylethanolamine. Acyl-[acyl-carrier protein] + 2-Acyl-sn-glycero-3-phosphoethanolamine <=> Acyl-carrier protein + Phosphatidylethanolamine (R04864, EC 2.3.1.40). Catalysed by acyl-[acyl-carrier-protein]-phospholipid O-acyltransferase / long-chain-fatty-acid--[acyl-carrier-protein] ligase: XBJ1_3290.
* CDP-diacylglycerol => Phosphatidylglycerophosphate. CDP-diacylglycerol + sn-Glycerol 3-phosphate <=> CMP + Phosphatidylglycerophosphate (R01801, EC 2.7.8.5). Catalysed by CDP-diacylglycerol---glycerol-3-phosphate 3-phosphatidyltransferase: pgsA (XBJ1_2674).
* Phosphatidylglycerophosphate => Phosphatidylglycerol. Phosphatidylglycerophosphate + H2O <=> Phosphatidylglycerol + Orthophosphate (R02029, EC 3.1.3.27). Catalysed by phosphatidylglycerophosphatase A: pgpA (XBJ1_1668).
* Phosphatidylglycerol => Cardiolipin. 2 Phosphatidylglycerol <=> Cardiolipin + Glycerol (R07390, EC 2.7.8.-). Catalysed by cardiolipin synthase A/B: cls (XBJ1_2417).

Other genes on the map
* pldB (XBJ1_4143): lysophospholipase L(2) [K01048; EC 3.1.1.5]

Modules complete in this genome
* Phosphatidylethanolamine (PE) biosynthesis, PA => PS => PE (M00093)
